One subsystem of Results_151015_negative_control_0.25_iMM904_NADcorrected_1127_FTHFLm (tlawrence3/Tasmanian-Devil), a genome-scale metabolic model of Saccharomyces cerevisiae S288C: 96 reactions and 62 genes.
The model file names no subsystems; reactions are grouped by the subsystem or pathway that their identifiers have in BiGG, VMH, KEGG or MetaCyc, so a group may be only a fragment of its pathway.

- 2_Hydroxybutyrate [extracellular space] + H [extracellular space] <-> 2_Hydroxybutyrate [cytosol] + H [cytosol]. 2 hydroxybutyrate cotransport with proton, no gene assigned.
- 2 methylbutyl acetate [cytosol] -> 2 methylbutyl acetate [extracellular space]. 2 methylbutyl transport  extracellular, no gene assigned.
- 2_methylbutyraldehyde [cytosol] <-> 2_methylbutyraldehyde [extracellular space]. 2 Methylbutanal transport  extracellular, no gene assigned.
- 2 methyl 1 butanol [cytosol] <-> 2 methyl 1 butanol [extracellular space]. 2 methyl 1 butanol transport  extracellular, no gene assigned.
- 2_methylpropanal [cytosol] <-> 2_methylpropanal [extracellular space]. 2 methylpropanal transport  extracellular, no gene assigned.
- 2_phenylethanol [extracellular space] <-> 2_phenylethanol [cytosol]. 2 phenylethanol reversible transport, no gene assigned.
- 3 Carboxy 3 hydroxy 4 methylpentanoate [cytosol] <-> 3 Carboxy 3 hydroxy 4 methylpentanoate [extracellular space]. 2 Isopropylmalate transport  diffusion, no gene assigned.
- 3_Methylbutanal [cytosol] <-> 3_Methylbutanal [extracellular space]. 3 methylbutanal transport  extracellular, no gene assigned.
- S 3 Methyl 2 oxopentanoate [extracellular space] <-> S 3 Methyl 2 oxopentanoate [cytosol]. 3mop reversible trasport, no gene assigned.
- 5 Amino 4 oxopentanoate [extracellular space] + H [extracellular space] -> 5 Amino 4 oxopentanoate [cytosol] + H [cytosol]. 5 Aminolevulinate transport in via proton symport, encoded by UGA4 [YDL210W].
- L_Arabinitol [extracellular space] <-> L_Arabinitol [cytosol]. L arabinitol transport via passive diffusion, no gene assigned.
- 4_Aminobutanoate [extracellular space] + H [extracellular space] <-> 4_Aminobutanoate [cytosol] + H [cytosol]. 4 aminobutyrate reversible transport in via proton symport, encoded by PUT4 [YOR348C] or UGA4 [YDL210W].
- Acetaldehyde [extracellular space] <-> Acetaldehyde [cytosol]. Acetaldehyde reversible transport, no gene assigned.
- Acetic_ester [cytosol] -> Acetic_ester [extracellular space]. Acetic ester transport  extracellular, no gene assigned.
- Adenine [extracellular space] + H [extracellular space] -> Adenine [cytosol] + H [cytosol]. Adenine transport in via proton symport, encoded by FCY2 [YER056C] or FCY21 [YER060W] or FCY22 [YER060W-A] or TPN1 [YGL186C].
- L_Alanine [extracellular space] + H [extracellular space] <-> L_Alanine [cytosol] + H [cytosol]. L alanine reversible transport via proton symport, encoded by GAP1 [YKR039W] or DIP5 [YPL265W] or AGP1 [YCL025C] or TAT2 [YOL020W] or PUT4 [YOR348C].
- Allantoate [extracellular space] -> Allantoate [cytosol]. Allantoate irreversible uniport, encoded by DAL5 [YJR152W].
- S Adenosyl L methionine [extracellular space] + H [extracellular space] -> S Adenosyl L methionine [cytosol] + H [cytosol]. S adenosyl L methionine transport in via proton symport, encoded by SAM3 [YPL274W].
- L_Arabinose [extracellular space] <-> L_Arabinose [cytosol]. L arabinoase extracellular transport, no gene assigned.
- L_Arginine [extracellular space] + H [extracellular space] <-> L_Arginine [cytosol] + H [cytosol]. L arganine reversible transport via proton symport, encoded by GAP1 [YKR039W] or CAN1 [YEL063C] or ALP1 [YNL270C].
- ATP [cytosol] + H2O [cytosol] -> ADP [cytosol] + H [extracellular space] + Phosphate [cytosol]. ATPase  cytosolic (EC 3.6.1.15, 3.6.1.3, 3.6.1.5), encoded by (PMP1 [YCR024C-A] and PMP2 [YEL017C-A] and PMA1 [YGL008C]) or (PMP1 [YCR024C-A] and PMP2 [YEL017C-A] and PMA2 [YPL036W]).
- Choline [extracellular space] + H [extracellular space] -> Choline [cytosol] + H [cytosol]. Choline transport via proton symport, encoded by HNM1 [YGL077C].
- Citrate [extracellular space] + H [extracellular space] <-> Citrate [cytosol] + H [cytosol]. Citrate reversible transport via symport, no gene assigned.
- CO2 [extracellular space] <-> CO2 [cytosol]. CO2 transporter via diffusion, no gene assigned.
- L_Cysteine [extracellular space] + H [extracellular space] <-> L_Cysteine [cytosol] + H [cytosol]. L cysteine reversible transport via proton symport, encoded by GAP1 [YKR039W] or GNP1 [YDR508C] or BAP2 [YBR068C] or BAP3 [YDR046C] or TAT1 [YBR069C] or TAT2 [YOL020W].
- Deoxyadenosine [extracellular space] + H [extracellular space] -> Deoxyadenosine [cytosol] + H [cytosol]. Deoxyadenosine transport in via proton symport, no gene assigned.
- Deoxycytidine [extracellular space] + H [extracellular space] -> Deoxycytidine [cytosol] + H [cytosol]. Deoxycytidine transport in via proton symport, no gene assigned.
- Deoxyguanosine [extracellular space] + H [extracellular space] -> Deoxyguanosine [cytosol] + H [cytosol]. Deoxyguanosine transport in via proton symport, no gene assigned.
- Deoxyinosine [extracellular space] + H [extracellular space] -> Deoxyinosine [cytosol] + H [cytosol]. Deoxyinosine transport in via proton symport, no gene assigned.
- dTTP [extracellular space] <-> dTTP [cytosol]. DTTP reversible uniport, no gene assigned.
- Deoxyuridine [extracellular space] + H [extracellular space] -> Deoxyuridine [cytosol] + H [cytosol]. Deoxyuridine transport in via proton symport, no gene assigned.
- Ethanolamine [extracellular space] <-> Ethanolamine [cytosol]. Ethanolamine transport via diffusion  extracellular, no gene assigned.
- Ethanol [extracellular space] <-> Ethanol [cytosol]. Ethanol reversible transport, no gene assigned.
- Fe2 [extracellular space] -> Fe2 [cytosol]. Iron  II  transport, encoded by FET4 [YMR319C].
- fecosterol [extracellular space] <-> fecosterol [cytosol]. Fecosterol reversible transport, encoded by AUS1 [YOR011W] or PDR11 [YIL013C].
- Formate [extracellular space] <-> Formate [cytosol]. Formate transport via diffusion, no gene assigned.
- D_Fructose [extracellular space] + H [extracellular space] -> D_Fructose [cytosol] + H [cytosol]. D fructose transport in via proton symport, encoded by HXT1 [YHR094C] or HXT10 [YFL011W] or HXT11 [YOL156W] or HXT13 [YEL069C] or HXT15 [YDL245C] or HXT16 [YJR158W] or HXT17 [YNR072W] or HXT2 [YMR011W] or HXT3 [YDR345C] or HXT4 [YHR092C] or HXT5 [YHR096C] or HXT6 [YDR343C] or HXT7 [YDR342C] or HXT8 [YJL214W] or HXT9 [YJL219W].
- sn Glycero 3 phosphocholine [extracellular space] <-> sn Glycero 3 phosphocholine [cytosol]. Glycero 3 phosphocholine transport  extracellular to cytosol, encoded by GIT1 [YCR098C].
- D Glucosamine 6 phosphate [extracellular space] <-> D Glucosamine 6 phosphate [cytosol]. D glucosamine 6 phosphate reversible uniport, no gene assigned.
- Glycolaldehyde [extracellular space] <-> Glycolaldehyde [cytosol]. Glycoaldehydye reversible transport, no gene assigned.
- D_Glucose [extracellular space] -> D_Glucose [cytosol]. Glucose transport  uniport, encoded by HXT4 [YHR092C] or GAL2 [YLR081W] or HXT11 [YOL156W] or STL1 [YDR536W] or HXT1 [YHR094C] or HXT13 [YEL069C] or HXT15 [YDL245C] or HXT16 [YJR158W] or HXT10 [YFL011W] or HXT17 [YNR072W] or HXT2 [YMR011W] or HXT3 [YDR345C] or HXT5 [YHR096C] or HXT6 [YDR343C] or HXT7 [YDR342C] or HXT8 [YJL214W] or HXT9 [YJL219W].
- L_Glutamine [extracellular space] + H [extracellular space] <-> L_Glutamine [cytosol] + H [cytosol]. L glutamine reversible transport via proton symport, encoded by GAP1 [YKR039W] or AGP1 [YCL025C] or GNP1 [YDR508C] or DIP5 [YPL265W].
- Glyoxylate [cytosol] <-> Glyoxylate [extracellular space]. Glyoxylate transport, no gene assigned.
- Glycerol [cytosol] <-> Glycerol [extracellular space]. Glycerol transport via channel, encoded by FPS1 [YLL043W].
- Glycine [extracellular space] + H [extracellular space] <-> Glycine [cytosol] + H [cytosol]. Glycine reversible transport via proton symport, encoded by GAP1 [YKR039W] or TAT2 [YOL020W] or DIP5 [YPL265W] or PUT4 [YOR348C].
- Guanosine [extracellular space] + H [extracellular space] -> Guanosine [cytosol] + H [cytosol]. Guanosine transport in via proton symport, no gene assigned.
- Oxidized_glutathione [extracellular space] -> Oxidized_glutathione [cytosol]. Oxidized glutathione irreversible uniport, no gene assigned.
- Reduced_glutathione [extracellular space] -> Reduced_glutathione [cytosol]. Glutathione transport, encoded by OPT1 [YJL212C].
- Guanine [extracellular space] + H [extracellular space] <-> Guanine [cytosol] + H [cytosol]. Guanine reversible transport via proton symport, encoded by FCY2 [YER056C] or FCY21 [YER060W] or FCY22 [YER060W-A] or TPN1 [YGL186C].
- Hexadecanoate n C160 [extracellular space] -> Hexadecanoate n C160 [cytosol]. Hexadecanoate  n C160  transport in via uniport, no gene assigned.
- Hexadecenoate n C161 [extracellular space] -> Hexadecenoate n C161 [cytosol]. Hexadecenoate  n C161  transport in via uniport, no gene assigned.
- H [extracellular space] + Hypoxanthine [extracellular space] <-> H [cytosol] + Hypoxanthine [cytosol]. Hypoxanthine reversible transport via proton symport, no gene assigned.
- isoamyl_acetate [cytosol] -> isoamyl_acetate [extracellular space]. Isoamyl acetate transport  extracellular, no gene assigned.
- Isoamyl_alcohol [cytosol] <-> Isoamyl_alcohol [extracellular space]. Isoamyl alcohol transport  extracellular, no gene assigned.
- isobutyl_acetate [cytosol] -> isobutyl_acetate [extracellular space]. Isobutyl acetate transport  extracellular, no gene assigned.
- isobutyl_alcohol [cytosol] <-> isobutyl_alcohol [extracellular space]. Isobutyl alcohol transport  extracellular, no gene assigned.
- Indole 3 ethanol [cytosol] <-> Indole 3 ethanol [extracellular space]. Tryptophol transport  extracellular, no gene assigned.
- Lanosterol [extracellular space] <-> Lanosterol [cytosol]. Lanosterol reversible transport, encoded by AUS1 [YOR011W] or PDR11 [YIL013C].
- H [extracellular space] + L_Lysine [extracellular space] <-> H [cytosol] + L_Lysine [cytosol]. L lysine reversible transport via proton symport, encoded by LYP1 [YNL268W] or GAP1 [YKR039W].
- H [extracellular space] + D_Mannose [extracellular space] -> H [cytosol] + D_Mannose [cytosol]. D mannose transport in via proton symport, encoded by HXT1 [YHR094C] or HXT10 [YFL011W] or HXT11 [YOL156W] or HXT13 [YEL069C] or HXT15 [YDL245C] or HXT16 [YJR158W] or HXT17 [YNR072W] or HXT2 [YMR011W] or HXT3 [YDR345C] or HXT4 [YHR092C] or HXT5 [YHR096C] or HXT6 [YDR343C] or HXT7 [YDR342C] or HXT8 [YJL214W] or HXT9 [YJL219W].
- H [extracellular space] + L_Methionine [extracellular space] <-> H [cytosol] + L_Methionine [cytosol]. L methionine reversible transport via proton symport, encoded by GAP1 [YKR039W] or AGP1 [YCL025C] or GNP1 [YDR508C] or BAP2 [YBR068C] or BAP3 [YDR046C] or MUP1 [YGR055W] or MUP3 [YHL036W].
- NADP+ [cytosol] <-> NADP+ [extracellular space]. NADP transporter, no gene assigned.
- N N bisformyl dityrosine [cytosol] -> N N bisformyl dityrosine [extracellular space]. N N bisformyl dityrosine transport  extracellular, encoded by DTR1 [YBR180W].
- Ammonium [cytosol] -> Ammonium [extracellular space]. Ammonia transport  efflux  cytosol to extracellular, encoded by ATO3 [YDR384C].
- H [extracellular space] + NMN [extracellular space] -> H [cytosol] + NMN [cytosol]. Nmntp, no gene assigned.
- O2 [extracellular space] <-> O2 [cytosol]. O2 transport  diffusion, no gene assigned.
- Oxaloacetate [cytosol] <-> Oxaloacetate [extracellular space]. Oxaloacetate transport (EC 5.3.2.2), no gene assigned.
- octadecanoate n C180 [extracellular space] -> octadecanoate n C180 [cytosol]. Octadecanoate  n C180  transport in via uniport, no gene assigned.
- octadecenoate n C181 [extracellular space] -> octadecenoate n C181 [cytosol]. Octadecenoate  n C181  transport in via uniport, no gene assigned.
- octadecadienoate n C182 [extracellular space] -> octadecadienoate n C182 [cytosol]. Octadecynoate  n C182  transport in via uniport, no gene assigned.
- H [extracellular space] + Ornithine [extracellular space] <-> H [cytosol] + Ornithine [cytosol]. Orntithine reversible transport in via proton symport, encoded by GAP1 [YKR039W] or CAN1 [YEL063C].
- Phenylacetaldehyde [cytosol] <-> Phenylacetaldehyde [extracellular space]. Phenylacetaldehyde transport  extracellular, no gene assigned.
- Adenosine 3 5 bisphosphate [extracellular space] <-> Adenosine 3 5 bisphosphate [cytosol]. PAP reversible uniport, no gene assigned.
- Phenethyl_acetate [cytosol] -> Phenethyl_acetate [extracellular space]. Phenethyl acetate transport  extracellular, no gene assigned.
- H [extracellular space] + R Pantothenate [extracellular space] <-> H [cytosol] + R Pantothenate [cytosol]. Pantothenate reversible transport via proton symport, encoded by FEN2 [YCR028C].
- H [extracellular space] + L_Proline [extracellular space] <-> H [cytosol] + L_Proline [cytosol]. L proline reversible transport via proton symport, encoded by GAP1 [YKR039W] or PUT4 [YOR348C].
- H [cytosol] + Putrescine [extracellular space] <-> H [extracellular space] + Putrescine [cytosol]. Putrescine transport in via proton antiport  irreversible, encoded by TPO4 [YOR273C] or TPO1 [YLL028W].
- Pyruvate [cytosol] -> Pyruvate [extracellular space]. Pyruvate exchange  diffusion, no gene assigned.
- D_Sorbitol [extracellular space] <-> D_Sorbitol [cytosol]. D sorbitol transport via passive diffusion, no gene assigned.
- L_Sorbitol [extracellular space] <-> L_Sorbitol [cytosol]. L sorbitol transport via passive diffusion, no gene assigned.
- Sulfite [cytosol] -> Sulfite [extracellular space]. Sulfite transport  efflux  cytosol to extracellular, encoded by SSU1 [YPL092W].
- Sulfate [extracellular space] -> Sulfate [cytosol]. Sulfate irreversible uniport, encoded by SUL1 [YBR294W] or SUL2 [YLR092W] or VSB1 [YGR125W].
- L_Sorbose [extracellular space] <-> L_Sorbose [cytosol]. L sorbose reversible transport, no gene assigned.
- H [extracellular space] + Succinate [extracellular space] <-> H [cytosol] + Succinate [cytosol]. Succinate transport via proton symport, no gene assigned.
- H [extracellular space] + Thiamin [extracellular space] -> H [cytosol] + Thiamin [cytosol]. Thiamine transport in via proton symport, encoded by THI7 [YLR237W] or NRT1 [YOR071C] or THI72 [YOR192C].
- H [extracellular space] + Thymine [cytosol] <-> H [cytosol] + Thymine [extracellular space]. Thymine reversible transport via proton antiport, no gene assigned.
- H [extracellular space] + Trehalose [extracellular space] -> H [cytosol] + Trehalose [cytosol]. Trehalose transport in via proton symporter, no gene assigned.
- tetradecanoate n C140 [extracellular space] <-> tetradecanoate n C140 [cytosol]. Fatty acid transport, no gene assigned.
- 2 H [extracellular space] + Urea [extracellular space] <-> 2 H [cytosol] + Urea [cytosol]. Urea reversible transport via proton symport  2 H, encoded by DUR3 [YHL016C].
- Xanthine [extracellular space] <-> Xanthine [cytosol]. Xanthine reversible transport, no gene assigned.
- H [extracellular space] + Xanthosine [extracellular space] -> H [cytosol] + Xanthosine [cytosol]. Xanthosine transport in via proton symport, no gene assigned.
- Xylitol [extracellular space] <-> Xylitol [cytosol]. Xylitol transport via passive diffusion, no gene assigned.
- D_Xylose [extracellular space] <-> D_Xylose [cytosol]. D xylose reversible transport, no gene assigned.
- zymosterol [extracellular space] <-> zymosterol [cytosol]. Zymosterol reversible transport, encoded by PDR11 [YIL013C] or AUS1 [YOR011W].
- 2_Oxoglutarate [cytosol] + L_Malate [extracellular space] <-> 2_Oxoglutarate [extracellular space] + L_Malate [cytosol]. Alpha ketoglutaratemalate transporter, no gene assigned.
- 2_Oxoglutarate [extracellular space] + H [extracellular space] <-> 2_Oxoglutarate [cytosol] + H [cytosol]. 2 oxoglutarate reversible transport via symport, no gene assigned.

Genes: UGA4, PUT4, FCY2, FCY21, FCY22, TPN1, GAP1, DIP5, AGP1, TAT2, DAL5, SAM3, CAN1, ALP1, PMP1, PMP2, PMA1, PMA2, HNM1, GNP1, BAP2, BAP3, TAT1, FET4, AUS1, PDR11, HXT1, HXT10, HXT11, HXT13, HXT15, HXT16, HXT17, HXT2, HXT3, HXT4, HXT5, HXT6, HXT7, HXT8, HXT9, GIT1, GAL2, STL1, FPS1, OPT1, LYP1, MUP1, MUP3, DTR1, ATO3, FEN2, TPO4, TPO1, SSU1, SUL1, SUL2, VSB1, THI7, NRT1, THI72, DUR3

Subsystem: Transport, extracellular